One subsystem of BC05_53 (blhansen/GEM_method_review), a genome-scale metabolic model of an organism or community that the file does not name: 3 reactions and 4 genes.
The model file names no subsystems; reactions are grouped by the subsystem or pathway that their identifiers have in BiGG, VMH, KEGG or MetaCyc, so a group may be only a fragment of its pathway.

1. transketolase, EC 2.2.1.1
   alpha-D-ribofuranose 5-phosphate + D-xylulose 5-phosphate(2-) <-> glyceraldehyde 3-phosphate(2-) + sedoheptulose 7-phosphate(2-)  (cytoplasm)
   Genes: HGNC:11834 or HGNC:11835 or HGNC:25313

2. transaldolase, EC 2.2.1.2
   glyceraldehyde 3-phosphate(2-) + sedoheptulose 7-phosphate(2-) <-> D-erythrose 4-phosphate(2-) + D-fructose 6-phosphate(2-)  (cytoplasm)
   Genes: HGNC:11559

3. transketolase, EC 2.2.1.1
   D-erythrose 4-phosphate(2-) + D-xylulose 5-phosphate(2-) <-> D-fructose 6-phosphate(2-) + glyceraldehyde 3-phosphate(2-)  (cytoplasm)
   Genes: HGNC:11834 or HGNC:11835 or HGNC:25313

Genes: HGNC:11559, HGNC:11834, HGNC:11835, HGNC:25313

Subsystem: Pentose phosphate pathway